One subsystem of AGORA2 Campylobacter coli 317 04, a genome-scale metabolic model of Campylobacter coli 317 04, version 2.01: 25 reactions and 31 genes.

- CMP + 2 H+ + Plasmenylethanolamine <=> 1-Alkenyl-2-acylglycerol + CDP-ethanolamine(1-) in the cytosol. R07384, encoded by WP_002826446.1 or CCO71_RS08295.
- Ethanolamine => Acetaldehyde + Ammonium in the cytosol. Ethanolamine ammonia-lyase (EC 4.3.1.7), encoded by CCO71_RS04115 or WP_002825458.1 or CCO71_RS05620 or WP_002798791.1 or WP_002779069.1.
- Acetyl-CoA + D-Glucosamine 1-phosphate => N-Acetyl-D-glucosamine 1-phosphate + CoA + H+ in the cytosol. glucosamine-1-phosphate N-acetyltransferase (EC 2.3.1.157), encoded by 887300.3.1525_5_4.peg.
- ATP + Ammonium + Undecaprenyl-diphospho-N-acetylmuramoyl-(N-acetylglucosamine)-L-alanyl-D-glutamyl-L-lysyl-D-alanyl-D-alanine => ADP + H+ + phosphate + Undecaprenyl-diphospho-N-acetylmuramoyl-(N-acetylglucosamine)-L-alanyl-D-glutaminyl-L-lysyl-D-alanyl-D-alanine in the cytosol. glutamine synthetase (uaaAgld) (EC 6.3.1.2), encoded by CCO71_RS03735.
- Glycerol 3-phosphate + fa6coa,Iso-C16:0 CoA Isohexadecanoyl-CoA <=> 1-hexadecanoyl-sn-glycerol 3-phosphate + CoA in the cytosol. Hexadecanoyl(palmitoyl)-glycerol-3-phosphate O-acyltransferase, encoded by plsY or (CCO71_RS00445 and CCO71_RS00305).
- D-Glucosamine 1-phosphate <=> D-Glucosamine 6-phosphate in the cytosol. phosphoglucosamine mutase (EC 5.4.2.10), encoded by 887300.3.1152_3.peg or 887300.3.93_3.peg.
- Glycerol 3-phosphate + Stearoyl-CoA (n-C18:0CoA) => 1-octadecanoyl-sn-glycerol 3-phosphate + CoA in the cytosol. Stearoyl-glycerol-3-phosphate O-acyltransferase, encoded by plsY or (CCO71_RS00445 and CCO71_RS00305).
- Glycerol 3-phosphate + Tetradecanoyl-CoA (n-C14:0CoA) <=> 1-tetradecanoyl-sn-glycerol 3-phosphate + CoA in the cytosol. Tetradecanoyl-CoA(myristoyl)-glycerol-3-phosphate O-acyltransferase, encoded by plsY or (CCO71_RS00445 and CCO71_RS00305).
- dTDP-4-dehydro-6-deoxy-alpha-D-glucose(2-) => dTDP-4-dehydro-6-deoxy-L-mannose(2-) in the cytosol. DTDP-4-Dehydrorhamnose 3, 5-Epimerase (EC 5.1.3.13), encoded by CCO71_RS07305 or WP_002826217.1.
- H+ + NADPH + UDP-N-acetyl-3-O-(1-carboxyvinyl)-D-glucosamine => NADP+ + UDP-N-acetylmuramate in the cytosol. UDP-N-acetylenolpyruvoylglucosamine reductase (EC 1.1.1.158), encoded by FOC43_RS07065 or CCO71_RS04490.
- L-alanine + ATP + UDP-N-acetylmuramate => ADP + H+ + phosphate + UDP-N-acetylmuramoyl-L-alanine in the cytosol. UDP-N-acetylmuramoyl-L-alanine synthetase (EC 6.3.2.8), encoded by CCO71_RS01020.
- ATP + D-Glutamate + UDP-N-acetylmuramoyl-L-alanine => ADP + H+ + phosphate + UDP-N-acetylmuramoyl-L-alanyl-D-glutamate in the cytosol. UDP-N-acetylmuramoyl-L-alanyl-D-glutamate synthetase (EC 6.3.2.9), encoded by WP_002790543.1 or CCO71_RS08300.
- ATP + L-lysine + UDP-N-acetylmuramoyl-L-alanyl-D-glutamate <=> ADP + H+ + phosphate + UDP-N-acetylmuramoyl-L-alanyl-alpha-D-glutamyl-L-lysine in the cytosol. UDP-N-acetylmuramoyl-L-alanyl-D-glutamate:L-lysine ligase, encoded by CCO71_RS03130 or WP_002825279.1.
- meso-2,6-Diaminoheptanedioate + ATP + UDP-N-acetylmuramoyl-L-alanyl-D-glutamate => ADP + H+ + phosphate + UDP-N-acetylmuramoyl-L-alanyl-D-gamma-glutamyl-meso-2,6-diaminopimelate in the cytosol. UDP-N-acetylmuramoyl-L-alanyl-D-glutamyl-meso-2,6-diaminopimelate synthetase (EC 6.3.2.13), encoded by CCO71_RS08070 or WP_002826402.1.
- D-Alanyl-D-alanine + ATP + UDP-N-acetylmuramoyl-L-alanyl-D-gamma-glutamyl-meso-2,6-diaminopimelate => ADP + H+ + phosphate + UDP-N-acetylmuramoyl-L-alanyl-D-glutamyl-meso-2,6-diaminopimeloyl-D-alanyl-D-alanine in the cytosol. UDP-N-acetylmuramoyl-L-alanyl-D-glutamyl-meso-2,6-diaminopimeloyl-D-alanyl-D-alanine synthetase (EC 6.3.2.15), no gene assigned.
- Undecaprenyl phosphate + UDP-N-acetylmuramoyl-L-alanyl-D-glutamyl-meso-2,6-diaminopimeloyl-D-alanyl-D-alanine => Undecaprenyl-diphospho-N-acetylmuramoyl-L-alanyl-D-glutamyl-meso-2,6-diaminopimeloyl-D-alanyl-D-alanine + UMP in the cytosol. phospho-N-acetylmuramoyl-pentapeptide-transferase (meso-2,6-diaminopimelate) (EC 2.7.8.13), encoded by CCO71_RS08295 or WP_002826446.1.
- UDP-N-acetyl-alpha-D-glucosamine(2-) + Undecaprenyl-diphospho-N-acetylmuramoyl-L-alanyl-D-glutamyl-meso-2,6-diaminopimeloyl-D-alanyl-D-alanine => H+ + Undecaprenyl-diphospho-N-acetylmuramoyl-(N-acetylglucosamine)-L-ala-D-glu-meso-2,6-diaminopimeloyl-D-ala-D-ala + UDP in the cytosol. UDP-N-acetylglucosamine-N-acetylmuramyl-(pentapeptide)pyrophosphoryl-undecaprenol N-acetylglucosamine transferase (EC 2.4.1.227), encoded by CCO71_RS01100 or WP_002803430.1.
- ATP + Ammonium + Undecaprenyl-diphospho-N-acetylmuramoyl-(N-acetylglucosamine)-L-ala-D-glu-meso-2,6-diaminopimeloyl-D-ala-D-ala => ADP + H+ + phosphate + Undecaprenyl-diphospho-N-acetylmuramoyl-(N-acetylglucosamine)-L-alanyl-D-glutaminyl-meso-2,6-diaminopimeloyl-D-alanyl-D-alanine in the cytosol. glutamine synthetase (uaagmda) (EC 6.3.1.2), encoded by CCO71_RS03735.
- Peptidoglycan polymer (n-1 subunits) + H+ + Undecaprenyl-diphospho-N-acetylmuramoyl-(N-acetylglucosamine)-L-ala-D-glu-meso-2,6-diaminopimeloyl-D-ala-D-ala => Peptidoglycan polymer (n subunits) + CO2 + Undecaprenyl diphosphate in the cytosol. Peptidoglycan subunit synthesis, encoded by CCO71_RS02120.
- H2O + Undecaprenyl diphosphate => H+ + phosphate + Undecaprenyl phosphate in the cytosol. undecaprenyl-diphosphatase (EC 3.6.1.27), encoded by CCO71_RS05395.
- UDP-N-acetylmuramoyl-L-alanyl-gamma-D-glutamyl-L-lysyl-D-alanyl-D-alanine + Undecaprenyl phosphate => Undecaprenyl-diphospho-N-acetylmuramoyl-L-alanyl-gamma-D-glutamyl-L-lysyl-D-alanyl-D-alanine + UMP in the cytosol. phospho-N-acetylmuramoyl-pentapeptide-transferase (gamma-glutamate) (EC 2.7.8.13), encoded by WP_002826446.1 or CCO71_RS08295.
- Undecaprenyl-diphospho-N-acetylmuramoyl-L-alanyl-gamma-D-glutamyl-L-lysyl-D-alanyl-D-alanine + UDP-N-acetyl-alpha-D-glucosamine(2-) => H+ + Undecaprenyl-diphospho-N-acetylmuramoyl-(N-acetylglucosamine)-L-alanyl-gamma-D-glutamyl-L-lysyl-D-alanyl-D-alanine + UDP in the cytosol. UDP-N-acetylglucosamine-N-acetylmuramyl-(pentapeptide)pyrophosphoryl-undecaprenol N-acetylglucosamine transferase (EC 2.4.1.227), encoded by CCO71_RS01100 or WP_002803430.1.
- ATP + Ammonium + Undecaprenyl-diphospho-N-acetylmuramoyl-(N-acetylglucosamine)-L-alanyl-gamma-D-glutamyl-L-lysyl-D-alanyl-D-alanine => ADP + H+ + phosphate + Undecaprenyl-diphospho-N-acetylmuramoyl-(N-acetylglucosamine)-L-alanyl-D-isoglutaminyl-L-lysyl-D-alanyl-D-alanine in the cytosol. glutamine synthetase (uaaGgla) (EC 6.3.1.2), encoded by CCO71_RS03735.
- Farnesyl diphosphate + 8 Isopentenyl diphosphate => 8 Diphosphate + Undecaprenyl diphosphate in the cytosol. Undecaprenyl diphosphate synthase (EC 2.5.1.31), encoded by CCO71_RS07480.
- 2-Octaprenyl-6-methoxy-1,4-benzoquinone + S-Adenosyl-L-methionine => 2-Octaprenyl-3-methyl-6-methoxy-1,4-benzoquinone + S-Adenosyl-L-homocysteine + H+ in the cytosol. URFGTT (EC 2.1.1.-), encoded by 887300.3.56_13.peg.

Genes: CCO71_RS03130, WP_002825279.1, WP_002826446.1, CCO71_RS08295, CCO71_RS04115, WP_002825458.1, CCO71_RS05620, WP_002798791.1, WP_002779069.1, 887300.3.1525_5_4.peg, CCO71_RS03735, plsY, CCO71_RS00445, CCO71_RS00305, CCO71_RS02120, 887300.3.1152_3.peg, 887300.3.93_3.peg, CCO71_RS07305, WP_002826217.1, CCO71_RS08070, WP_002826402.1, CCO71_RS01100, WP_002803430.1, WP_002790543.1, CCO71_RS08300, CCO71_RS01020, FOC43_RS07065, CCO71_RS04490, CCO71_RS05395, CCO71_RS07480, 887300.3.56_13.peg

Subsystem: Cell wall biosynthesis